Fluorobenzoate degradation in Arthrobacter arilaitensis (strain DSM 16368 / CIP 108037 / JCM 13566 / Re117)
Subsystem of Path2Models BMID000000141900, a genome-scale metabolic model of Arthrobacter arilaitensis (strain DSM 16368 / CIP 108037 / JCM 13566 / Re117). It holds 4 reactions and 2 genes.
The model assigns no subsystems; reactions are grouped by the KEGG pathway of their KEGG reaction, so a group may be only a fragment of its pathway. Arrows are two-way because the pipeline did not curate directions.

1. 4-fluoromuconolactone lactonohydrolase, EC 3.1.1.45
   H2O + 4-Fluoromuconolactone ⇌ 2 H(+) + maleylacetate + fluoride  (intracellular)
   Genes: AARI_RS00545 [AARI_00450]
   KEGG R08121

2. 5-fluoromuconolactone lactonohydrolase, EC 3.1.1.45
   H2O + 5-Fluoromuconolactone ⇌ 2 H(+) + maleylacetate + fluoride  (intracellular)
   Genes: AARI_RS00545 [AARI_00450]
   KEGG R08120

3. 3-fluorocatechol:oxygen 1,2-oxidoreductase, EC 1.13.11.1
   2 H(+) + 2-fluoromuconate ⇌ dioxygen + 3-fluorocatechol  (intracellular)
   Genes: catA [AARI_33100]
   KEGG R08114

4. 4-fluorocatechol:oxygen 1,2-oxidoreductase, EC 1.13.11.1
   2 H(+) + 3-Fluoro-cis,cis-muconate ⇌ dioxygen + 4-Fluorocatechol  (intracellular)
   Genes: catA [AARI_33100]
   KEGG R08115